Pathway: Biosynthesis of secondary metabolites - Mixta intestinalis (part 2 of 3)
KEGG pathway mint01110
Organism: Mixta intestinalis (Prokaryotes > Bacteria > Enterobacteria > Mixta)
Genes are placed on KEGG's reference pathway by orthology. The organism may not use every step.

[Pantothenate biosynthesis, valine/L-aspartate => pantothenate (module M00119, complete in this genome)]
Step 1: L-Valine <=> 3-Methyl-2-oxobutanoic acid. Reaction R01214 (ilvE), as in step 5 of module M00019.
Step 2: 3-Methyl-2-oxobutanoic acid <=> 2-Dehydropantoate. 5,10-Methylenetetrahydrofolate + 3-Methyl-2-oxobutanoic acid + H2O <=> Tetrahydrofolate + 2-Dehydropantoate (R01226, EC 2.1.2.11). Catalysed by 3-methyl-2-oxobutanoate hydroxymethyltransferase: panB (C7M51_00102).
Step 3: 2-Dehydropantoate <=> (R)-Pantoate. (R)-Pantoate + NADP+ <=> 2-Dehydropantoate + NADPH + H+ (R02472, EC 1.1.1.169). Catalysed by 2-dehydropantoate 2-reductase: panE (C7M51_00393).
Step 4: New starting compound: L-Aspartate <=> beta-Alanine. L-Aspartate <=> beta-Alanine + CO2 (R00489, EC 4.1.1.11). Catalysed by aspartate 1-decarboxylase: panD (C7M51_00100).
Step 5: (R)-Pantoate + beta-Alanine <=> Pantothenate. ATP + (R)-Pantoate + beta-Alanine <=> AMP + Diphosphate + Pantothenate (R02473, EC 6.3.2.1). Catalysed by pantoate--beta-alanine ligase: panC (C7M51_00101).

[Leucine biosynthesis, 2-oxoisovalerate => 2-oxoisocaproate (module M00432, complete in this genome)]
Step 1: 3-Methyl-2-oxobutanoic acid + Acetyl-CoA <=> alpha-Isopropylmalate. alpha-Isopropylmalate + CoA <=> Acetyl-CoA + 3-Methyl-2-oxobutanoic acid + H2O (R01213, EC 2.3.3.13). Catalysed by 2-isopropylmalate synthase: leuA (C7M51_00013).
Step 2: alpha-Isopropylmalate <=> (2R,3S)-3-Isopropylmalate. alpha-Isopropylmalate <=> 2-Isopropylmaleate + H2O (R03968, EC 4.2.1.33). Catalysed by 3-isopropylmalate/(R)-2-methylmalate dehydratase large subunit: leuC1 (C7M51_00011); 3-isopropylmalate/(R)-2-methylmalate dehydratase small subunit: leuD1 (C7M51_00010). Then: (2R,3S)-3-Isopropylmalate <=> 2-Isopropylmaleate + H2O (R04001, EC 4.2.1.33). Catalysed by 3-isopropylmalate/(R)-2-methylmalate dehydratase large subunit: leuC1; 3-isopropylmalate/(R)-2-methylmalate dehydratase small subunit: leuD1.
Step 3: (2R,3S)-3-Isopropylmalate => 4-Methyl-2-oxopentanoate. (2R,3S)-3-Isopropylmalate + NAD+ <=> (2S)-2-Isopropyl-3-oxosuccinate + NADH + H+ (R04426, EC 1.1.1.85). Catalysed by 3-isopropylmalate dehydrogenase: leuB (C7M51_00012). Then: 4-Methyl-2-oxopentanoate + CO2 <=> (2S)-2-Isopropyl-3-oxosuccinate (R01652). Non-enzymatic.

[dTDP-L-Rha biosynthesis, Glc-1P => dTDP-L-Rha (module M00793, complete in this genome)]
Step 1: D-Glucose 1-phosphate <=> dTDP-glucose. dTTP + D-Glucose 1-phosphate <=> Diphosphate + dTDP-glucose (R02328, EC 2.7.7.24). Catalysed by glucose-1-phosphate thymidylyltransferase: rffH_1 (C7M51_01739), rffH_2 (C7M51_03213).
Step 2: dTDP-glucose <=> dTDP-4-oxo-6-deoxy-D-glucose. dTDP-glucose <=> dTDP-4-oxo-6-deoxy-D-glucose + H2O (R06513, EC 4.2.1.46). Catalysed by dTDP-glucose 4,6-dehydratase: rffG (C7M51_03214).
Step 3: dTDP-4-oxo-6-deoxy-D-glucose <=> dTDP-4-dehydro-beta-L-rhamnose (R06514, EC 5.1.3.13). Catalysed by dTDP-4-dehydrorhamnose 3,5-epimerase: rmlC (C7M51_01740).
Step 4: dTDP-4-dehydro-beta-L-rhamnose <=> dTDP-L-rhamnose. dTDP-L-rhamnose + NADP+ <=> dTDP-4-dehydro-beta-L-rhamnose + NADPH + H+ (R02777, EC 1.1.1.133). Catalysed by dTDP-4-dehydrorhamnose reductase: rmlD (C7M51_01741).

[Zeaxanthin biosynthesis, lycopene => beta-carotene => zeaxanthin (module M01045, complete in this genome)]
Step 1: Lycopene <=> gamma-Carotene (R05341, EC 5.5.1.19). Catalysed by lycopene beta-cyclase: C7M51_04208.
Step 2: gamma-Carotene <=> beta-Carotene (R03824, EC 5.5.1.19). Catalysed by lycopene beta-cyclase: C7M51_04208.
Step 3: beta-Carotene <=> beta-Cryptoxanthin. beta-Carotene + 2 Reduced ferredoxin + H+ + Oxygen <=> beta-Cryptoxanthin + 2 Oxidized ferredoxin + H2O (R07558, EC 1.14.15.24). Catalysed by beta-carotene 3-hydroxylase: C7M51_04211.
Step 4: beta-Cryptoxanthin <=> Zeaxanthin. beta-Cryptoxanthin + 2 Reduced ferredoxin + H+ + Oxygen <=> Zeaxanthin + 2 Oxidized ferredoxin + H2O (R07559, EC 1.14.15.24). Catalysed by beta-carotene 3-hydroxylase: C7M51_04211.

[Phenylalanine biosynthesis, chorismate => phenylpyruvate => phenylalanine (module M00024, complete in this genome)]
Step 1: Chorismate <=> Prephenate (R01715, EC 5.4.99.5). Catalysed by chorismate mutase / prephenate dehydratase: pheA (C7M51_02487); chorismate mutase / prephenate dehydrogenase: tyrA (C7M51_02489).
Step 2: Prephenate <=> Phenylpyruvate. Prephenate <=> Phenylpyruvate + H2O + CO2 (R01373, EC 4.2.1.51). Catalysed by chorismate mutase / prephenate dehydratase: pheA.
Step 3: Phenylpyruvate <=> L-Phenylalanine. L-Phenylalanine + 2-Oxoglutarate <=> Phenylpyruvate + L-Glutamate (R00694, EC 2.6.1.1, 2.6.1.57, 2.6.1.9). Catalysed by aspartate aminotransferase: aspC (C7M51_00765); histidinol-phosphate aminotransferase: hisC; aromatic-amino-acid transaminase: tyrB (C7M51_03077).

[C10-C20 isoprenoid biosynthesis, bacteria (module M00364, complete in this genome)]
Step 1: Dimethylallyl diphosphate + Isopentenyl diphosphate <=> Geranyl diphosphate. Dimethylallyl diphosphate + Isopentenyl diphosphate <=> Diphosphate + Geranyl diphosphate (R01658, EC 2.5.1.1). Catalysed by farnesyl diphosphate synthase: ispA (C7M51_00387); geranylgeranyl diphosphate synthase, type II: crtE (C7M51_04205).
Step 2: Geranyl diphosphate + Isopentenyl diphosphate <=> trans,trans-Farnesyl diphosphate. Geranyl diphosphate + Isopentenyl diphosphate <=> Diphosphate + trans,trans-Farnesyl diphosphate (R02003, EC 2.5.1.10). Catalysed by farnesyl diphosphate synthase: ispA; geranylgeranyl diphosphate synthase, type II: crtE.
Step 3: trans,trans-Farnesyl diphosphate + Isopentenyl diphosphate <=> Geranylgeranyl diphosphate. trans,trans-Farnesyl diphosphate + Isopentenyl diphosphate <=> Diphosphate + Geranylgeranyl diphosphate (R02061, EC 2.5.1.29). Catalysed by geranylgeranyl diphosphate synthase, type II: crtE.

[Cysteine biosynthesis, serine => cysteine (module M00021, complete in this genome)]
Step 1: L-Serine <=> O-Acetyl-L-serine. L-Serine + Acetyl-CoA <=> O-Acetyl-L-serine + CoA (R00586, EC 2.3.1.30). Catalysed by serine O-acetyltransferase: cysE (C7M51_03372).
Step 2: O-Acetyl-L-serine + Hydrogen sulfide <=> L-Cysteine. O-Acetyl-L-serine + Hydrogen sulfide <=> L-Cysteine + Acetate (R00897, EC 2.5.1.47). Catalysed by cysteine synthase: sbnA (C7M51_00415), cysK (C7M51_02260).

[Lysine biosynthesis, DAP aminotransferase pathway, aspartate => lysine (module M00527, partly present)]
Step 1: L-Aspartate <=> 4-Phospho-L-aspartate. Reaction R00480 (lysC, thrA, metL), as in step 1 of module M00018.
Step 2: 4-Phospho-L-aspartate <=> L-Aspartate 4-semialdehyde. Reaction R02291 (asd), as in step 2 of module M00018.
Step 3: L-Aspartate 4-semialdehyde <=> (2S,4S)-4-Hydroxy-2,3,4,5-tetrahydrodipicolinate. L-Aspartate 4-semialdehyde + Pyruvate <=> (2S,4S)-4-Hydroxy-2,3,4,5-tetrahydrodipicolinate + H2O (R10147, EC 4.3.3.7). Catalysed by 4-hydroxy-tetrahydrodipicolinate synthase: dapA_1 (C7M51_00080), dapA_2 (C7M51_00471), dapA_3 (C7M51_02310).
Step 4: (2S,4S)-4-Hydroxy-2,3,4,5-tetrahydrodipicolinate <=> 2,3,4,5-Tetrahydrodipicolinate. 2,3,4,5-Tetrahydrodipicolinate + NAD+ + H2O <=> (2S,4S)-4-Hydroxy-2,3,4,5-tetrahydrodipicolinate + NADH + H+ (R04198, EC 1.17.1.8). Catalysed by 4-hydroxy-tetrahydrodipicolinate reductase: dapB (C7M51_04334). Alternatively: 2,3,4,5-Tetrahydrodipicolinate + NADP+ + H2O <=> (2S,4S)-4-Hydroxy-2,3,4,5-tetrahydrodipicolinate + NADPH + H+ (R04199, EC 1.17.1.8). Catalysed by 4-hydroxy-tetrahydrodipicolinate reductase: dapB.
Step 5: 2,3,4,5-Tetrahydrodipicolinate <=> LL-2,6-Diaminoheptanedioate. Reaction R07613. No gene is listed for this step.
Step 6: LL-2,6-Diaminoheptanedioate <=> meso-2,6-Diaminoheptanedioate (R02735, EC 5.1.1.7). Catalysed by diaminopimelate epimerase: dapF (C7M51_03193).
Step 7: meso-2,6-Diaminoheptanedioate <=> L-Lysine. meso-2,6-Diaminoheptanedioate <=> L-Lysine + CO2 (R00451, EC 4.1.1.20). Catalysed by diaminopimelate decarboxylase: lysA_1 (C7M51_02600).

[Ornithine-ammonia cycle (module M00978, partly present)]
Step 1: Ammonia <=> L-Glutamine. ATP + L-Glutamate + Ammonia <=> ADP + Orthophosphate + L-Glutamine (R00253, EC 6.3.1.2). Catalysed by glutamine synthetase: glnA (C7M51_03435).
Step 2: L-Glutamine <=> Carbamoyl phosphate. 2 ATP + L-Glutamine + HCO3- + H2O <=> 2 ADP + Orthophosphate + L-Glutamate + Carbamoyl phosphate (R00575, EC 6.3.5.5). Catalysed by carbamoyl-phosphate synthase large subunit: carB (C7M51_04336); carbamoyl-phosphate synthase small subunit: carA (C7M51_04335).
Step 3: Carbamoyl phosphate <=> L-Citrulline. Carbamoyl phosphate + L-Ornithine <=> Orthophosphate + L-Citrulline (R01398, EC 2.1.3.3). Catalysed by ornithine carbamoyltransferase: argF (C7M51_04088).
Step 4: L-Citrulline <=> N-(L-Arginino)succinate. ATP + L-Citrulline + L-Aspartate <=> AMP + Diphosphate + N-(L-Arginino)succinate (R01954, EC 6.3.4.5). Catalysed by argininosuccinate synthase: argG (C7M51_03253).
Step 5: N-(L-Arginino)succinate <=> L-Arginine. N-(L-Arginino)succinate <=> Fumarate + L-Arginine (R01086, EC 4.3.2.1). Catalysed by argininosuccinate lyase: argH (C7M51_03252).
Step 6: L-Arginine <=> CO2 + Ammonia. Reaction R13308. No gene is listed for this step.

[Glyoxylate cycle (module M00012, partly present)]
Step 1: Acetyl-CoA + Oxaloacetate <=> Citrate. Citrate + CoA <=> Acetyl-CoA + H2O + Oxaloacetate (R00351, EC 2.3.3.1). Catalysed by citrate synthase: gltA (C7M51_00564).
Step 2: Citrate <=> cis-Aconitate. Citrate <=> cis-Aconitate + H2O (R01325, EC 4.2.1.3). Catalysed by aconitate hydratase: acnA (C7M51_01420); aconitate hydratase 2 / 2-methylisocitrate dehydratase: acnB_1 (C7M51_00073), acnB_2 (C7M51_04148).
Step 3: cis-Aconitate <=> Isocitrate. Isocitrate <=> cis-Aconitate + H2O (R01900, EC 4.2.1.3). Catalysed by aconitate hydratase: acnA; aconitate hydratase 2 / 2-methylisocitrate dehydratase: acnB_1, acnB_2.
Step 4: Isocitrate <=> Glyoxylate. Reaction R00479. No gene is listed for this step.
Step 5: Acetyl-CoA + Glyoxylate => (S)-Malate. Reaction R00472 or R00473 then R10612. No gene is listed for this step.
Step 6: (S)-Malate <=> Oxaloacetate. (S)-Malate + NAD+ <=> Oxaloacetate + NADH + H+ (R00342, EC 1.1.1.37). Catalysed by malate dehydrogenase: mdh_2 (C7M51_03993).

[Lutein biosynthesis, plants, lycopene => lutein (module M01040, partly present)]
Step 1: Lycopene <=> delta-Carotene. Reaction R06963. No gene is listed for this step.
Step 2: delta-Carotene <=> alpha-Carotene (R06962, EC 5.5.1.19). Catalysed by lycopene beta-cyclase: C7M51_04208.
Step 3: alpha-Carotene <=> Zeinoxanthin. alpha-Carotene + 2 Reduced ferredoxin + H+ + Oxygen <=> Zeinoxanthin + 2 Oxidized ferredoxin + H2O (R07530, EC 1.14.15.24). Catalysed by beta-carotene 3-hydroxylase: C7M51_04211.
Step 4: Zeinoxanthin <=> Lutein. Reaction R07531. No gene is listed for this step.

[Further reactions]
7,9,12-Octaketide intermediate 2 <=> 7,9,12-Octaketide intermediate 3. 7,9,12-Octaketide intermediate 2 <=> 7,9,12-Octaketide intermediate 3 + 2 H2O (R09265, EC 4.2.1.-). Catalysed by aromatase: C7M51_04359.
3-Oxo-OPC8-CoA <=> OPC6-CoA. OPC6-CoA + Acetyl-CoA <=> CoA + 3-Oxo-OPC8-CoA (R07891, EC 2.3.1.16). Catalysed by acetyl-CoA acyltransferase: fadI (C7M51_02148), fadA (C7M51_03158).
3-Oxo-OPC6-CoA <=> OPC4-CoA. OPC4-CoA + Acetyl-CoA <=> CoA + 3-Oxo-OPC6-CoA (R07895, EC 2.3.1.16). Catalysed by acetyl-CoA acyltransferase: fadI, fadA.
3-Oxo-OPC4-CoA <=> (+)-7-Isojasmonic acid CoA. (+)-7-Isojasmonic acid CoA + Acetyl-CoA <=> CoA + 3-Oxo-OPC4-CoA (R07899, EC 2.3.1.16). Catalysed by acetyl-CoA acyltransferase: fadI, fadA.
Acetyl-CoA <=> Acetoacetyl-CoA. 2 Acetyl-CoA <=> CoA + Acetoacetyl-CoA (R00238, EC 2.3.1.16). Catalysed by acetyl-CoA acyltransferase: fadI, fadA.
trans-Anhydromevalonate 5-phosphate <=> Isopentenyl phosphate. trans-Anhydromevalonate 5-phosphate <=> Isopentenyl phosphate + CO2 (R12895, EC 4.1.1.126). Catalysed by flavin prenyltransferase: ubiX.
2-Phosphoglycolate <=> Glycolate. 2-Phosphoglycolate + H2O <=> Glycolate + Orthophosphate (R01334, EC 3.1.3.18). Catalysed by phosphoglycolate phosphatase: gph (C7M51_03864).
Hydrogen peroxide <=> Oxygen. 2 Hydrogen peroxide <=> Oxygen + 2 H2O (R00009, EC 1.11.1.6). Catalysed by catalase: katE (C7M51_01123), katA (C7M51_02074).
Glycine <=> L-Serine. 5,10-Methylenetetrahydrofolate + Glycine + H2O <=> Tetrahydrofolate + L-Serine (R00945, EC 2.1.2.1). Catalysed by glycine hydroxymethyltransferase: glyA1 (C7M51_02371).
Hydroxypyruvate <=> D-Glycerate. D-Glycerate + NAD+ <=> Hydroxypyruvate + NADH + H+ (R01388, EC 1.1.1.81). Catalysed by glyoxylate/hydroxypyruvate/2-ketogluconate reductase: tkrA (C7M51_03526); glyoxylate/hydroxypyruvate reductase: ghrA (C7M51_01070).
Hydroxypyruvate <=> D-Glycerate. D-Glycerate + NADP+ <=> Hydroxypyruvate + NADPH + H+ (R01392, EC 1.1.1.79, 1.1.1.81). Catalysed by glyoxylate/hydroxypyruvate/2-ketogluconate reductase: tkrA; glyoxylate/hydroxypyruvate reductase: ghrA.
Glycine <=> Ammonia. Glycine + Tetrahydrofolate + NAD+ <=> 5,10-Methylenetetrahydrofolate + Ammonia + CO2 + NADH + H+ (R01221, EC 1.4.1.27). Catalysed by glycine cleavage system P protein (glycine dehydrogenase): gcvP_1 (C7M51_01758), gcvP_2 (C7M51_02617); dihydrolipoyl dehydrogenase: lpdA (C7M51_00052); glycine cleavage system T protein (aminomethyltransferase): gcvT_2 (C7M51_01756), gcvT_3 (C7M51_02619); glycine cleavage system H protein: gcvH_1 (C7M51_01757), gcvH_2 (C7M51_02618).
3,4-Dihydroxy-L-phenylalanine <=> 4,5-seco-Dopa. 3,4-Dihydroxy-L-phenylalanine + Oxygen <=> 4,5-seco-Dopa (R08836, EC 1.13.11.-). Catalysed by 4,5-DOPA dioxygenase extradiol: ygiD (C7M51_02756).
Anthraniloyl-CoA <=> 2-Methylquinolin-4-ol. Anthraniloyl-CoA + 2 Malonyl-CoA <=> 2-Methylquinolin-4-ol + 3 CO2 + 3 CoA (R12049, EC 2.3.1.-). Catalysed by acyl carrier protein: acpP_1 (C7M51_00831), acpP_2 (C7M51_00906), C7M51_01731.
Indoleglycerol phosphate <=> Indole. Indoleglycerol phosphate <=> Indole + D-Glyceraldehyde 3-phosphate (R02340, EC 4.2.1.20). Catalysed by tryptophan synthase alpha chain: trpA; tryptophan synthase beta chain: trpB.
L-Methionine <=> S-Adenosyl-L-methionine. Orthophosphate + Diphosphate + S-Adenosyl-L-methionine <=> ATP + L-Methionine + H2O (R00177, EC 2.5.1.6). Catalysed by S-adenosylmethionine synthetase: metK_1 (C7M51_00189), metK_2 (C7M51_02656).
L-4-Hydroxyphenylglycine + L-Arginine + L-Serine <=> Nocardicin G. 5 ATP + 3 L-4-Hydroxyphenylglycine + L-Arginine + L-Serine + H2O <=> 5 AMP + 5 Diphosphate + Nocardicin G + L-4-Hydroxyphenylglycyl-L-arginine (R10880). Catalysed by MbtH protein: ybdZ (C7M51_02066).
Canthaxanthin <=> Phoenicoxanthin. Canthaxanthin + 2 Reduced ferredoxin + H+ + Oxygen <=> Phoenicoxanthin + 2 Oxidized ferredoxin + H2O (R07568, EC 1.14.15.24). Catalysed by beta-carotene 3-hydroxylase: C7M51_04211.
Phoenicoxanthin <=> Astaxanthin. Phoenicoxanthin + 2 Reduced ferredoxin + H+ + Oxygen <=> Astaxanthin + 2 Oxidized ferredoxin + H2O (R07572, EC 1.14.15.24). Catalysed by beta-carotene 3-hydroxylase: C7M51_04211.
Prephenate <=> L-Arogenate. Oxaloacetate + L-Arogenate <=> L-Aspartate + Prephenate (R01731, EC 2.6.1.57). Catalysed by aromatic-amino-acid transaminase: tyrB.
L-Ornithine <=> D-Ornithine (R00672, EC 5.1.1.12). Catalysed by ornithine racemase: orr (C7M51_04181).
L-Arogenate <=> L-Phenylalanine. L-Arogenate <=> L-Phenylalanine + H2O + CO2 (R00691, EC 4.2.1.51). Catalysed by chorismate mutase / prephenate dehydratase: pheA.
L-Lysine <=> Cadaverine. L-Lysine <=> Cadaverine + CO2 (R00462, EC 4.1.1.18). Catalysed by lysine decarboxylase: ldcC (C7M51_00148); lysine decarboxylase: ddc (C7M51_01629).
Cadaverine => N-Hydroxycadaverine. Cadaverine + FADH2 + Oxygen <=> N-Hydroxycadaverine + FAD + H2O (R13598, EC 1.14.13.-). Catalysed by putrescine/cadaverine/1,3-diaminopropane N-hydroxylase: iucD (C7M51_01630).
L-Glutamate + L-Cysteine => gamma-L-Glutamyl-L-cysteine. ATP + L-Glutamate + L-Cysteine <=> ADP + Orthophosphate + gamma-L-Glutamyl-L-cysteine (R00894, EC 6.3.2.2). Catalysed by glutamate---cysteine ligase: gshA (C7M51_02503).
trans,trans-Farnesyl diphosphate <=> di-trans,poly-cis-Undecaprenyl diphosphate. trans,trans-Farnesyl diphosphate + 8 Isopentenyl diphosphate <=> di-trans,poly-cis-Undecaprenyl diphosphate + 8 Diphosphate (R06447, EC 2.5.1.31). Catalysed by undecaprenyl diphosphate synthase: uppS (C7M51_00135).
trans,trans-Farnesyl diphosphate <=> all-trans-Octaprenyl diphosphate. trans,trans-Farnesyl diphosphate + 5 Isopentenyl diphosphate <=> all-trans-Octaprenyl diphosphate + 5 Diphosphate (R09248, EC 2.5.1.90). Catalysed by octaprenyl-diphosphate synthase: ispB (C7M51_04035).
Acyl-carrier protein + Malonyl-CoA <=> Malonyl-[acyl-carrier protein]. Malonyl-CoA + Acyl-carrier protein <=> CoA + Malonyl-[acyl-carrier protein] (R01626, EC 2.3.1.39). Catalysed by [acyl-carrier-protein] S-malonyltransferase: fenF (C7M51_00842), fabD_1 (C7M51_00904).
Acetyl-CoA <=> Malonyl-CoA. ATP + Acetyl-CoA + HCO3- <=> ADP + Orthophosphate + Malonyl-CoA (R00742, EC 6.4.1.2). Catalysed by acetyl-CoA carboxylase, biotin carboxylase subunit: accC (C7M51_03969); acetyl-CoA carboxylase carboxyl transferase subunit alpha: accA (C7M51_00146); acetyl-CoA carboxylase carboxyl transferase subunit beta: accD (C7M51_02128); acetyl-CoA carboxylase biotin carboxyl carrier protein: accB (C7M51_03970).
Acetate <=> Acetyl-CoA. ATP + Acetate + CoA <=> AMP + Diphosphate + Acetyl-CoA (R00235, EC 6.2.1.1). Catalysed by acetyl-CoA synthetase: acs (C7M51_03054).
Propanoyl-CoA + Acetyl-CoA <=> 2-Methylacetoacetyl-CoA. Propanoyl-CoA + Acetyl-CoA <=> CoA + 2-Methylacetoacetyl-CoA (R00927, EC 2.3.1.16). Catalysed by acetyl-CoA acyltransferase: fadI, fadA.
cis-beta-D-Glucosyl-2-hydroxycinnamate <=> cis-2-Hydroxycinnamate. cis-beta-D-Glucosyl-2-hydroxycinnamate + H2O <=> cis-2-Hydroxycinnamate + D-Glucose (R04998, EC 3.2.1.21). Catalysed by beta-glucosidase: C7M51_00488, C7M51_00646, bglB_1 (C7M51_01429), C7M51_02431.
Acetaldehyde <=> Acetate. Acetaldehyde + NADP+ + H2O <=> Acetate + NADPH + H+ (R00711, EC 1.2.1.-). Catalysed by aldehyde dehydrogenase: ald1 (C7M51_01075).
Malonyl-CoA <=> Dodecanoyl-[acyl-carrier protein]. Malonyl-CoA + Acetyl-CoA <=> Dodecanoyl-[acyl-carrier protein] (R11671). Catalysed by 3-oxoacyl-[acyl-carrier protein] reductase: fabG_2 (C7M51_00829), fabG_3 (C7M51_00905), fabG_4 (C7M51_01728); enoyl-[acyl-carrier protein] reductase I: fabI (C7M51_01394); [acyl-carrier-protein] S-malonyltransferase: fenF, fabD_1.
L-Aspartate <=> Oxaloacetate. L-Aspartate + 2-Oxoglutarate <=> Oxaloacetate + L-Glutamate (R00355, EC 2.6.1.1). Catalysed by aspartate aminotransferase: aspC.
Oxaloacetate <=> Phosphoenolpyruvate. ATP + Oxaloacetate <=> ADP + Phosphoenolpyruvate + CO2 (R00341, EC 4.1.1.49). Catalysed by phosphoenolpyruvate carboxykinase (ATP): pckA (C7M51_03847).
Pyruvate <=> Phosphoenolpyruvate. ATP + Pyruvate + H2O <=> AMP + Phosphoenolpyruvate + Orthophosphate (R00199, EC 2.7.9.2). Catalysed by pyruvate, water dikinase: ppsA (C7M51_01158).
Pyruvate <=> Phosphoenolpyruvate. ATP + Pyruvate <=> ADP + Phosphoenolpyruvate (R00200, EC 2.7.1.40). Catalysed by pyruvate kinase: pykF (C7M51_01171), pykA (C7M51_01628).
Pyruvate <=> Acetyl-CoA. Pyruvate + CoA + NAD+ <=> Acetyl-CoA + CO2 + NADH + H+ (R00209, EC 1.2.1.104). Catalysed by pyruvate dehydrogenase E1 component: aceE (C7M51_00050); dihydrolipoyl dehydrogenase: lpdA; pyruvate dehydrogenase E2 component (dihydrolipoyllysine-residue acetyltransferase): aceF (C7M51_00051).
Pyruvate <=> Acetyl-CoA. 2 Reduced ferredoxin + Acetyl-CoA + CO2 + 2 H+ <=> 2 Oxidized ferredoxin + Pyruvate + CoA (R01196, EC 1.2.7.1). Catalysed by pyruvate-ferredoxin/flavodoxin oxidoreductase: nifJ (C7M51_00274).
4-Coumarate <=> 4-Hydroxystyrene. 4-Coumarate <=> 4-Hydroxystyrene + CO2 (R02952, EC 4.1.1.102). Catalysed by flavin prenyltransferase: ubiX.
L-Tyrosine <=> 3-(4-Hydroxyphenyl)pyruvate. L-Tyrosine + 2-Oxoglutarate <=> 3-(4-Hydroxyphenyl)pyruvate + L-Glutamate (R00734, EC 2.6.1.1, 2.6.1.57, 2.6.1.9). Catalysed by aspartate aminotransferase: aspC; histidinol-phosphate aminotransferase: hisC; aromatic-amino-acid transaminase: tyrB.
all-trans-Neurosporene <=> beta-Zeacarotene (R04801, EC 5.5.1.19). Catalysed by lycopene beta-cyclase: C7M51_04208.
Dimethylallyl diphosphate <=> tRNA containing 6-isopentenyladenosine. Dimethylallyl diphosphate + tRNA adenine <=> Diphosphate + tRNA containing 6-isopentenyladenosine (R01122, EC 2.5.1.75). Catalysed by tRNA dimethylallyltransferase: miaA (C7M51_02891).
Dimethylallyl diphosphate <=> 1-Hydroxy-2-methyl-2-butenyl 4-diphosphate. Dimethylallyl diphosphate + 2 Oxidized ferredoxin + H2O <=> 1-Hydroxy-2-methyl-2-butenyl 4-diphosphate + 2 Reduced ferredoxin + 2 H+ (R08210, EC 1.17.7.4). Catalysed by 4-hydroxy-3-methylbut-2-en-1-yl diphosphate reductase: ispH.
Menaquinone <=> Menaquinol. Menaquinone + H+ + NADH <=> Menaquinol + NAD+ (R02964, EC 1.6.5.2). Catalysed by NAD(P)H dehydrogenase (quinone): kefF_2 (C7M51_02704); NAD(P)H dehydrogenase (quinone): C7M51_00813; NAD(P)H dehydrogenase (quinone): qorB (C7M51_01061).
Isochorismate <=> (2S,3S)-2,3-Dihydro-2,3-dihydroxybenzoate. Isochorismate + H2O <=> (2S,3S)-2,3-Dihydro-2,3-dihydroxybenzoate + Pyruvate (R03037, EC 3.3.2.1). Catalysed by bifunctional isochorismate lyase / aryl carrier protein: entB (C7M51_02071).
(2S,3S)-2,3-Dihydro-2,3-dihydroxybenzoate <=> 2,3-Dihydroxybenzoate. (2S,3S)-2,3-Dihydro-2,3-dihydroxybenzoate + NAD+ <=> 2,3-Dihydroxybenzoate + NADH + H+ (R01505, EC 1.3.1.28). Catalysed by 2,3-dihydro-2,3-dihydroxybenzoate dehydrogenase: entA (C7M51_02072).
2,3-Dihydroxybenzoate <=> Enterochelin. 6 ATP + 3 2,3-Dihydroxybenzoate + 3 L-Serine <=> Enterochelin + 6 AMP + 6 Diphosphate (R07644, EC 6.3.2.14). Catalysed by bifunctional isochorismate lyase / aryl carrier protein: entB; enterobactin synthetase component D / holo-[acyl-carrier protein] synthase: entD (C7M51_02063); 2,3-dihydroxybenzoate---[aryl-carrier protein] ligase: entE (C7M51_02070).
Phylloquinol <=> Phylloquinone. Phylloquinone + NADH + H+ <=> Phylloquinol + NAD+ (R03816, EC 1.6.5.2). Catalysed by NAD(P)H dehydrogenase (quinone): kefF_2; NAD(P)H dehydrogenase (quinone): C7M51_00813; NAD(P)H dehydrogenase (quinone): qorB.
(S)-2-Acetolactate <=> (R)-Acetoin. (S)-2-Acetolactate <=> (R)-Acetoin + CO2 (R02948, EC 4.1.1.5). Catalysed by acetolactate decarboxylase: alsD (C7M51_03461).
Diacetyl <=> (S)-Acetoin. Diacetyl + NADH + H+ <=> (S)-Acetoin + NAD+ (R09078, EC 1.1.1.304). Catalysed by meso-butanediol dehydrogenase / (S,S)-butanediol dehydrogenase / diacetyl reductase: fabG2 (C7M51_01919), budC_2 (C7M51_03459); meso-butanediol dehydrogenase / (S,S)-butanediol dehydrogenase / diacetyl reductase: C7M51_02488.
L-Valine <=> 3-Methyl-2-oxobutanoic acid. L-Valine + Pyruvate <=> 3-Methyl-2-oxobutanoic acid + L-Alanine (R01215, EC 2.6.1.66). Catalysed by valine--pyruvate aminotransferase: avtA (C7M51_03525); alanine-synthesizing transaminase: alaA (C7M51_02105).
2-Oxoglutarate <=> Succinyl-CoA. 2-Oxoglutarate + CoA + NAD+ <=> Succinyl-CoA + CO2 + NADH + H+ (R08549, EC 1.2.1.105). Catalysed by 2-oxoglutarate dehydrogenase E1 component: sucA (C7M51_00569); dihydrolipoyl dehydrogenase: lpdA; 2-oxoglutarate dehydrogenase E2 component (dihydrolipoamide succinyltransferase): sucB (C7M51_00570).
L-Glutamate <=> 2-Oxoglutarate. 2 L-Glutamate + NADP+ <=> L-Glutamine + 2-Oxoglutarate + NADPH + H+ (R00114, EC 1.4.1.13). Catalysed by glutamate synthase (NADPH) large chain: gltB (C7M51_04013); glutamate synthase (NADPH) small chain: gltD_1 (C7M51_04012).
L-Glutamate <=> L-Glutamyl 5-phosphate. ATP + L-Glutamate <=> ADP + L-Glutamyl 5-phosphate (R00239, EC 2.7.2.11). Catalysed by glutamate 5-kinase: proB (C7M51_00222).
L-Glutamate <=> N-Acetyl-L-glutamate. Acetyl-CoA + L-Glutamate <=> CoA + N-Acetyl-L-glutamate (R00259, EC 2.3.1.1). Catalysed by amino-acid N-acetyltransferase: argA (C7M51_02573).
N-Acetyl-L-glutamate <=> N-Acetyl-L-glutamate 5-phosphate. ATP + N-Acetyl-L-glutamate <=> ADP + N-Acetyl-L-glutamate 5-phosphate (R02649, EC 2.7.2.8). Catalysed by acetylglutamate kinase: argB (C7M51_03254).
Links L-2,4-Diaminobutanoate and 1,3-Diaminopropane. L-2,4-Diaminobutanoate <=> 1,3-Diaminopropane + CO2 (R07650, EC 4.1.1.86). Catalysed by L-2,4-diaminobutyrate decarboxylase: ddc.
Uroporphyrinogen I <=> Coproporphyrinogen I. Uroporphyrinogen I <=> Coproporphyrinogen I + 4 CO2 (R04972, EC 4.1.1.37). Catalysed by uroporphyrinogen decarboxylase: hemE.
Heme <=> Heme O. Heme + H2O + trans,trans-Farnesyl diphosphate <=> Heme O + Diphosphate (R07411, EC 2.5.1.141). Catalysed by heme o synthase: cyoE (C7M51_00396).
3-Phospho-D-glycerate <=> 3-Phospho-D-glyceroyl phosphate. ATP + 3-Phospho-D-glycerate <=> ADP + 3-Phospho-D-glyceroyl phosphate (R01512, EC 2.7.2.3). Catalysed by phosphoglycerate kinase: pgk (C7M51_02635).
3-Phospho-D-glycerate <=> 3-Phosphonooxypyruvate. 3-Phospho-D-glycerate + NAD+ <=> 3-Phosphonooxypyruvate + NADH + H+ (R01513, EC 1.1.1.95). Catalysed by D-3-phosphoglycerate dehydrogenase / 2-oxoglutarate reductase: serA (C7M51_02628), C7M51_03012.
L-Serine <=> Pyruvate. L-Serine <=> Pyruvate + Ammonia (R00220, EC 4.3.1.17, 4.3.1.19). Catalysed by L-serine dehydratase: sdaA (C7M51_01515); threonine dehydratase: ilvA (C7M51_03227).
L-Serine <=> O-Phospho-L-serine. O-Phospho-L-serine + H2O <=> L-Serine + Orthophosphate (R00582, EC 3.1.3.3). Catalysed by phosphoserine phosphatase: serB (C7M51_04296).
O-Phospho-L-serine <=> 3-Phosphonooxypyruvate. O-Phospho-L-serine + 2-Oxoglutarate <=> 3-Phosphonooxypyruvate + L-Glutamate (R04173, EC 2.6.1.52). Catalysed by phosphoserine aminotransferase: serC (C7M51_00745).
L-Cystathionine <=> L-Homocysteine. L-Cystathionine + H2O <=> L-Homocysteine + Ammonia + Pyruvate (R01286, EC 4.4.1.13). Catalysed by cysteine-S-conjugate beta-lyase: metC_1 (C7M51_01304), metC_2 (C7M51_02735).
L-Homocysteine <=> L-Methionine. 5-Methyltetrahydrofolate + L-Homocysteine <=> Tetrahydrofolate + L-Methionine (R00946, EC 2.1.1.13). Catalysed by 5-methyltetrahydrofolate--homocysteine methyltransferase: metH (C7M51_03106).
2-(2'-Methylthio)ethylmalic acid <=> 3-(2'-Methylthio)ethylmalic acid (R08620, EC 4.2.1.170). Catalysed by 3-isopropylmalate/(R)-2-methylmalate dehydratase large subunit: leuC1.
2-Oxo-5-methylthiopentanoic acid <=> Homomethionine. 2-Oxo-5-methylthiopentanoic acid + L-Amino acid <=> Homomethionine + 2-Oxo acid (R08622, EC 2.6.1.-). Catalysed by branched-chain amino acid aminotransferase: ilvE.
L-Homocysteine <=> L-Methionine. 5-Methyltetrahydropteroyltri-L-glutamate + L-Homocysteine <=> Tetrahydropteroyltri-L-glutamate + L-Methionine (R04405, EC 2.1.1.14). Catalysed by 5-methyltetrahydropteroyltriglutamate--homocysteine methyltransferase: metE_2 (C7M51_03172).
L-Homocysteine <=> L-Methionine. S-Methyl-L-methionine + L-Homocysteine <=> 2 L-Methionine (R11063, EC 2.1.1.10). Catalysed by homocysteine S-methyltransferase: mmuM (C7M51_02461).
D-Glycerate <=> 2-Phospho-D-glycerate. D-Glycerate + ATP <=> 2-Phospho-D-glycerate + ADP (R08572, EC 2.7.1.165). Catalysed by glycerate 2-kinase: garK (C7M51_02547).
2-Phospho-D-glycerate <=> Phosphoenolpyruvate. 2-Phospho-D-glycerate <=> Phosphoenolpyruvate + H2O (R00658, EC 4.2.1.11). Catalysed by enolase 1/2/3: eno (C7M51_02541).
2-Phospho-D-glycerate <=> 3-Phospho-D-glycerate (R01518, EC 5.4.2.11). Catalysed by 2,3-bisphosphoglycerate-dependent phosphoglycerate mutase: gpmA (C7M51_00597); 2,3-bisphosphoglycerate-dependent phosphoglycerate mutase: pspB_2 (C7M51_04307).
Ammonia <=> Carbamoyl phosphate. ATP + Ammonia + HCO3- <=> ADP + Carbamoyl phosphate + H2O (R00150, EC 2.7.2.2). Catalysed by carbamate kinase: arcC1 (C7M51_04192).
Ammonia <=> L-Glutamine. L-Glutamine + H2O <=> L-Glutamate + Ammonia (R00256, EC 3.5.1.2, 6.3.5.5). Catalysed by glutaminase: glsA2 (C7M51_01241); carbamoyl-phosphate synthase large subunit: carB; carbamoyl-phosphate synthase small subunit: carA.
L-Proline <=> (S)-1-Pyrroline-5-carboxylate. L-Proline + NAD+ <=> (S)-1-Pyrroline-5-carboxylate + NADH + H+ (R01248, EC 1.5.1.2). Catalysed by pyrroline-5-carboxylate reductase: proC (C7M51_00351).
L-Proline <=> (S)-1-Pyrroline-5-carboxylate. L-Proline + NADP+ <=> (S)-1-Pyrroline-5-carboxylate + NADPH + H+ (R01251, EC 1.5.1.2). Catalysed by pyrroline-5-carboxylate reductase: proC.
L-Proline <=> (S)-1-Pyrroline-5-carboxylate. L-Proline + Quinone <=> (S)-1-Pyrroline-5-carboxylate + Hydroquinone (R01253, EC 1.5.5.2). Catalysed by RHH-type transcriptional regulator, proline utilization regulon repressor / proline dehydrogenase / delta 1-pyrroline-5-carboxylate dehydrogenase: putA (C7M51_01725).
ATP + Glycerol <=> ADP + sn-Glycerol 3-phosphate (R00847, EC 2.7.1.30). Catalysed by glycerol kinase: glpK_1 (C7M51_01918), glpK_2 (C7M51_03276).
Links Glycerol and Glycerone. Glycerol + NAD+ <=> Glycerone + NADH + H+ (R01034, EC 1.1.1.6). Catalysed by glycerol dehydrogenase: gldA (C7M51_03016).
ATP + Glycerone <=> ADP + Glycerone phosphate (R01011, EC 2.7.1.29). Catalysed by glycerone kinase: dhaK (C7M51_03051).
Links Triacylglycerol and 1,2-Diacyl-sn-glycerol. Triacylglycerol + H2O <=> 1,2-Diacyl-sn-glycerol + Fatty acid (R02250, EC 3.1.1.3). Catalysed by triacylglycerol lipase: lip (C7M51_01847).
Phosphatidate <=> CDP-diacylglycerol. CDP-diacylglycerol + H2O <=> CMP + Phosphatidate (R01797, EC 3.6.1.26). Catalysed by CDP-diacylglycerol pyrophosphatase: cdh (C7M51_03283).
CDP-diacylglycerol <=> Phosphatidylserine. CDP-diacylglycerol + L-Serine <=> CMP + Phosphatidylserine (R01800, EC 2.7.8.8). Catalysed by CDP-diacylglycerol---serine O-phosphatidyltransferase: pssA (C7M51_02474).
Phosphatidylserine <=> Phosphatidylethanolamine. Phosphatidylserine <=> Phosphatidylethanolamine + CO2 (R02055, EC 4.1.1.65). Catalysed by phosphatidylserine decarboxylase: psd (C7M51_02903).
Phosphatidate <=> CDP-diacylglycerol. CTP + Phosphatidate <=> Diphosphate + CDP-diacylglycerol (R01799, EC 2.7.7.41). Catalysed by phosphatidate cytidylyltransferase: cdsA_1 (C7M51_00136), cdsA_2 (C7M51_01716).
Phosphatidate <=> 1-Acyl-sn-glycerol 3-phosphate. Phosphatidate + CoA <=> 1-Acyl-sn-glycerol 3-phosphate + Acyl-CoA (R02241, EC 2.3.1.51). Catalysed by 1-acyl-sn-glycerol-3-phosphate acyltransferase: plsC (C7M51_02742).
1,2-Diacyl-sn-glycerol <=> Phosphatidate. ATP + 1,2-Diacyl-sn-glycerol <=> ADP + Phosphatidate (R02240, EC 2.7.1.107). Catalysed by diacylglycerol kinase (ATP): dgkA (C7M51_03087).
